Cardiolipin Biosynthesis CL(i-13:0/a-21:0/i-14:0/i-24:0) (SMP0056395, PW057313)

Organism: Homo sapiens
Category: Disease

Summary
Cardiolipin (CL) is an important component of the inner mitochondrial membrane where it constitutes about 20% of the total lipid composition. It is essential for the optimal function of numerous enzymes that are involved in mitochondrial energy metabolism. (Wikipedia) Cardiolipin biosynthesis occurs mainly in the mitochondria, but there also exists an alternative synthesis route for CDP-diacylglycerol that takes place in the endoplasmic reticulum. This second route may supplement this pathway. All membrane-localized enzymes are coloured dark green in the image. First, dihydroxyacetone phosphate (or glycerone phosphate) from glycolysis is used by the cytosolic enzyme glycerol-3-phosphate dehydrogenase [NAD(+)] to synthesize sn-glycerol 3-phosphate. Second, the mitochondrial outer membrane enzyme glycerol-3-phosphate acyltransferase esterifies an acyl-group to the sn-1 position of sn-glycerol 3-phosphate to form 1-acyl-sn-glycerol 3-phosphate (lysophosphatidic acid or LPA). Third, the enzyme 1-acyl-sn-glycerol-3-phosphate acyltransferase converts LPA into phosphatidic acid (PA or 1,2-diacyl-sn-glycerol 3-phosphate) by esterifying an acyl-group to the sn-2 position of the glycerol backbone. PA is then transferred to the inner mitochondrial membrane to continue cardiolipin synthesis. Fourth, magnesium-dependent phosphatidate cytidylyltransferase catalyzes the conversion of PA into CDP-diacylglycerol. Fifth, CDP-diacylglycerol--glycerol-3-phosphate 3-phosphatidyltransferase synthesizes phosphatidylglycerophosphate (PGP). Sixth, phosphatidylglycerophosphatase and protein-tyrosine phosphatase dephosphorylates PGP to form phosphatidylglycerol (PG). Last, cardiolipin synthase catalyzes the synthesis of cardiolipin by transferring a phosphatidyl group from a second CDP-diacylglycerol to PG. It requires a divalent metal cation cofactor. Newly synthesized cardiolipins undergo remodeling, a process carried out by the enzyme tafazzin. A mutated tafazzin gene disrupts this post-synthetic remodeling and causes Barth syndrome (BTHS), an X-linked human disease (PMID: 16973164). BTHS patients seem to lack acyl specificity and consequently, many potential cardiolipin species can exist (PMID: 16226238).

Proteins
Phosphatidate cytidylyltransferase 2 (CDS2, O95674); Cardiolipin synthase (CRLS1, Q9UJA2); CDP-diacylglycerol--glycerol-3-phosphate 3-phosphatidyltransferase, mitochondrial (PGS1, Q32NB8); Glycerol-3-phosphate acyltransferase 1, mitochondrial (GPAM, Q9HCL2); Glycerol-3-phosphate dehydrogenase [NAD(+)], cytoplasmic (GPD1, P21695); Phosphatidylglycerophosphatase and protein-tyrosine phosphatase 1 (PTPMT1, Q8WUK0); 1-acyl-sn-glycerol-3-phosphate acyltransferase epsilon (AGPAT5, Q9NUQ2)

Metabolites
Anteisoheneicosanoyl-CoA; CDP-DG(i-13:0/a-21:0); CDP-DG(i-14:0/i-24:0); CL(i-13:0/a-21:0/i-14:0/i-24:0); Coenzyme A; Cytidine monophosphate; Cytidine triphosphate; Dihydroxyacetone phosphate; Glycerol 3-phosphate; Hydrogen Ion; Isotridecanoyl-CoA; LPA(i-13:0/0:0); NAD; NADH; PA(i-13:0/a-21:0); PG(i-13:0/a-21:0); PGP(i-13:0/a-21:0); Phosphate; Pyrophosphate; Water

Reactions and transport
1. NADH + Dihydroxyacetone phosphate + Hydrogen Ion => NAD + Glycerol 3-phosphate; catalyst: Glycerol-3-phosphate dehydrogenase [NAD(+)], cytoplasmic (GPD1)
2. Isotridecanoyl-CoA + Glycerol 3-phosphate => Coenzyme A + LPA(i-13:0/0:0); catalyst: Glycerol-3-phosphate acyltransferase 1, mitochondrial (GPAM)
3. LPA(i-13:0/0:0) + Anteisoheneicosanoyl-CoA => Coenzyme A + PA(i-13:0/a-21:0); catalyst: 1-acyl-sn-glycerol-3-phosphate acyltransferase epsilon (AGPAT5)
4. Cytidine triphosphate + PA(i-13:0/a-21:0) => Pyrophosphate + CDP-DG(i-13:0/a-21:0); catalyst: Phosphatidate cytidylyltransferase 2 (CDS2); EC 2.7.7.41
5. CDP-DG(i-13:0/a-21:0) + Glycerol 3-phosphate => Cytidine monophosphate + PGP(i-13:0/a-21:0); catalyst: CDP-diacylglycerol--glycerol-3-phosphate 3-phosphatidyltransferase, mitochondrial (PGS1); EC 2.7.8.5
6. PGP(i-13:0/a-21:0) + Water => PG(i-13:0/a-21:0) + Phosphate; catalyst: Phosphatidylglycerophosphatase and protein-tyrosine phosphatase 1 (PTPMT1)
7. PG(i-13:0/a-21:0) + CDP-DG(i-14:0/i-24:0) => Cytidine monophosphate + CL(i-13:0/a-21:0/i-14:0/i-24:0); catalyst: Cardiolipin synthase (CRLS1)

Linked pathways
Glycolysis via Dihydroxyacetone phosphate

References
PMID 16678169, PMID 21173190, PMID 22409430, PMID 18238778, PMID 16460752, PMID 24549054, PMID 7772607, PMID 14702039, PMID 17974005